Pathway: Taurine and hypotaurine metabolism - Borreliella garinii SZ
KEGG pathway bgs00430
Organism: Borreliella garinii SZ (Prokaryotes > Bacteria > Spirochaetota > Borreliella)
The steps and any description are KEGG's general ones. This genome's genes are matched to them by orthology.
Class: Metabolism > Metabolism of other amino acids

Phosphate acetyltransferase-acetate kinase pathway, acetyl-CoA => acetate (module M00579, complete in this genome):
1) Acetyl-CoA <=> Acetyl phosphate. Acetyl-CoA + Orthophosphate <=> CoA + Acetyl phosphate (R00230, EC 2.3.1.8). Catalysed by phosphate acetyltransferase: X921_01330.
2) Acetyl phosphate <=> Acetate. ATP + Acetate <=> ADP + Acetyl phosphate (R00315, EC 2.7.2.1). Catalysed by acetate kinase: X921_01140.

Modules complete in this genome:
- Phosphate acetyltransferase-acetate kinase pathway, acetyl-CoA => acetate (M00579)
